A KEGG organism pathway
Organism: Xylella fastidiosa subsp. fastidiosa GB514 (Prokaryotes > Bacteria > other Gammaproteobacteria > Xylella)
Derived from the reference map by orthology, which does not show that the pathway is active here.

[Reaction sequence 1]
1) Pimeloyl-[acyl-carrier protein] => 8-Amino-7-oxononanoate. Pimeloyl-[acyl-carrier protein] + L-Alanine <=> 8-Amino-7-oxononanoate + Acyl-carrier protein + CO2 (R10124, EC 2.3.1.47). Catalysed by 8-amino-7-oxononanoate synthase: XFLM_08505.
2) New starting compound: Pimeloyl-CoA => 8-Amino-7-oxononanoate. Pimeloyl-CoA + L-Alanine <=> 8-Amino-7-oxononanoate + CoA + CO2 (R03210, EC 2.3.1.47). Catalysed by 8-amino-7-oxononanoate synthase: XFLM_08505.
3) 8-Amino-7-oxononanoate => 7,8-Diaminononanoate. S-Adenosyl-L-methionine + 8-Amino-7-oxononanoate <=> S-Adenosyl-4-methylthio-2-oxobutanoate + 7,8-Diaminononanoate (R03231, EC 2.6.1.62). Catalysed by adenosylmethionine---8-amino-7-oxononanoate aminotransferase: XFLM_06065.
4) 7,8-Diaminononanoate => Dethiobiotin. ATP + 7,8-Diaminononanoate + CO2 <=> ADP + Orthophosphate + Dethiobiotin (R03182, EC 6.3.3.3). Catalysed by dethiobiotin synthetase: bioD (XFLM_01675).
5) Dethiobiotin => Biotin. Dethiobiotin + Sulfur donor + 2 S-Adenosyl-L-methionine + 2 e- + 2 H+ <=> Biotin + 2 L-Methionine + 2 5'-Deoxyadenosine (R01078, EC 2.8.1.6). Catalysed by biotin synthase: XFLM_05475.

[Reaction sequence 2 (genes listed for only part of it)]
1) Malonyl-[acyl-carrier protein] => Malonyl-[acp] methyl ester. S-Adenosyl-L-methionine + Malonyl-[acyl-carrier protein] <=> S-Adenosyl-L-homocysteine + Malonyl-[acp] methyl ester (R09543, EC 2.1.1.197). Catalysed by malonyl-CoA O-methyltransferase: XFLM_09520.
2) Malonyl-[acp] methyl ester => 3-Ketoglutaryl-[acp] methyl ester. Malonyl-[acp] methyl ester + Malonyl-[acyl-carrier protein] <=> 3-Ketoglutaryl-[acp] methyl ester + CO2 + Acyl-carrier protein (R10115, EC 2.3.1.179, 2.3.1.41). Catalysed by 3-oxoacyl-[acyl-carrier-protein] synthase I: XFLM_11500; 3-oxoacyl-[acyl-carrier-protein] synthase II: XFLM_01705.
3) 3-Ketoglutaryl-[acp] methyl ester => 3-Hydroxyglutaryl-[acp] methyl ester. 3-Ketoglutaryl-[acp] methyl ester + NADPH + H+ <=> 3-Hydroxyglutaryl-[acp] methyl ester + NADP+ (R10116, EC 1.1.1.100). Catalysed by 3-oxoacyl-[acyl-carrier protein] reductase: fabG (XFLM_01715), fabG (XFLM_05985).
4) 3-Hydroxyglutaryl-[acp] methyl ester => Enoylglutaryl-[acp] methyl ester. 3-Hydroxyglutaryl-[acp] methyl ester <=> Enoylglutaryl-[acp] methyl ester + H2O (R10117, EC 4.2.1.59). Catalysed by 3-hydroxyacyl-[acyl-carrier-protein] dehydratase: XFLM_03900, fabZ (XFLM_07015).
5) Enoylglutaryl-[acp] methyl ester => Glutaryl-[acp] methyl ester. Reaction R10118. No gene is listed for this step.
6) Glutaryl-[acp] methyl ester => 3-Ketopimeloyl-[acp] methyl ester. Glutaryl-[acp] methyl ester + Malonyl-[acyl-carrier protein] <=> 3-Ketopimeloyl-[acp] methyl ester + CO2 + Acyl-carrier protein (R10119, EC 2.3.1.179, 2.3.1.41). Catalysed by 3-oxoacyl-[acyl-carrier-protein] synthase I: XFLM_11500; 3-oxoacyl-[acyl-carrier-protein] synthase II: XFLM_01705.
7) 3-Ketopimeloyl-[acp] methyl ester => 3-Hydroxypimeloyl-[acp] methyl ester. 3-Ketopimeloyl-[acp] methyl ester + NADPH + H+ <=> 3-Hydroxypimeloyl-[acp] methyl ester + NADP+ (R10120, EC 1.1.1.100). Catalysed by 3-oxoacyl-[acyl-carrier protein] reductase: fabG.
8) 3-Hydroxypimeloyl-[acp] methyl ester => Enoylpimeloyl-[acp] methyl ester. 3-Hydroxypimeloyl-[acp] methyl ester <=> Enoylpimeloyl-[acp] methyl ester + H2O (R10121, EC 4.2.1.59). Catalysed by 3-hydroxyacyl-[acyl-carrier-protein] dehydratase: XFLM_03900, fabZ.
9) Enoylpimeloyl-[acp] methyl ester => Pimeloyl-[acyl-carrier protein] methyl ester. Reaction R10122. No gene is listed for this step.
10) Pimeloyl-[acyl-carrier protein] methyl ester => Pimeloyl-[acyl-carrier protein]. Pimeloyl-[acyl-carrier protein] methyl ester + H2O <=> Pimeloyl-[acyl-carrier protein] + Methanol (R09725, EC 3.1.1.85). Catalysed by pimeloyl-[acyl-carrier protein] methyl ester esterase: XFLM_08500.

[Further reactions]
- 8-Amino-7-(carboxyamino)nonanoate => Dethiobiotin. 8-Amino-7-(carboxyamino)nonanoate + ATP <=> Dethiobiotin + ADP + Orthophosphate (R12934, EC 6.3.3.3). Catalysed by dethiobiotin synthetase: bioD.
- Biotin => Biotinyl-5'-AMP. ATP + Biotin <=> Diphosphate + Biotinyl-5'-AMP (R01074, EC 6.3.4.15). Catalysed by BirA family transcriptional regulator, biotin operon repressor / biotin---[acetyl-CoA-carboxylase] ligase: XFLM_11125.
- Biotinyl-5'-AMP => Holo-[carboxylase]. Biotinyl-5'-AMP + Apo-[carboxylase] <=> AMP + Holo-[carboxylase] (R05145, EC 6.3.4.15). Catalysed by BirA family transcriptional regulator, biotin operon repressor / biotin---[acetyl-CoA-carboxylase] ligase: XFLM_11125.

Name of this pathway: Biotin metabolism - Xylella fastidiosa subsp. fastidiosa GB514
KEGG pathway xff00780
Class: Metabolism > Metabolism of cofactors and vitamins

[Modules complete in this genome]
- Biotin biosynthesis, pimeloyl-ACP/CoA => biotin (M00123)
